Cardiolipin Biosynthesis CL(a-13:0/i-16:0/a-21:0/a-13:0) (SMP0046617, PW047523)

Organism: Homo sapiens
Category: Disease

Summary:
Cardiolipin (CL) is an important component of the inner mitochondrial membrane where it constitutes about 20% of the total lipid composition. It is essential for the optimal function of numerous enzymes that are involved in mitochondrial energy metabolism. (Wikipedia) Cardiolipin biosynthesis occurs mainly in the mitochondria, but there also exists an alternative synthesis route for CDP-diacylglycerol that takes place in the endoplasmic reticulum. This second route may supplement this pathway. All membrane-localized enzymes are coloured dark green in the image. First, dihydroxyacetone phosphate (or glycerone phosphate) from glycolysis is used by the cytosolic enzyme glycerol-3-phosphate dehydrogenase [NAD(+)] to synthesize sn-glycerol 3-phosphate. Second, the mitochondrial outer membrane enzyme glycerol-3-phosphate acyltransferase esterifies an acyl-group to the sn-1 position of sn-glycerol 3-phosphate to form 1-acyl-sn-glycerol 3-phosphate (lysophosphatidic acid or LPA). Third, the enzyme 1-acyl-sn-glycerol-3-phosphate acyltransferase converts LPA into phosphatidic acid (PA or 1,2-diacyl-sn-glycerol 3-phosphate) by esterifying an acyl-group to the sn-2 position of the glycerol backbone. PA is then transferred to the inner mitochondrial membrane to continue cardiolipin synthesis. Fourth, magnesium-dependent phosphatidate cytidylyltransferase catalyzes the conversion of PA into CDP-diacylglycerol. Fifth, CDP-diacylglycerol--glycerol-3-phosphate 3-phosphatidyltransferase synthesizes phosphatidylglycerophosphate (PGP). Sixth, phosphatidylglycerophosphatase and protein-tyrosine phosphatase dephosphorylates PGP to form phosphatidylglycerol (PG). Last, cardiolipin synthase catalyzes the synthesis of cardiolipin by transferring a phosphatidyl group from a second CDP-diacylglycerol to PG. It requires a divalent metal cation cofactor. Newly synthesized cardiolipins undergo remodeling, a process carried out by the enzyme tafazzin. A mutated tafazzin gene disrupts this post-synthetic remodeling and causes Barth syndrome (BTHS), an X-linked human disease (PMID: 16973164). BTHS patients seem to lack acyl specificity and consequently, many potential cardiolipin species can exist (PMID: 16226238).

Reactions and transport:
1. NADH + Dihydroxyacetone phosphate + Hydrogen Ion => NAD + Glycerol 3-phosphate; catalysed by Glycerol-3-phosphate dehydrogenase [NAD(+)], cytoplasmic (GPD1)
2. Anteisotridecanoyl-CoA + Glycerol 3-phosphate => Coenzyme A + LPA(a-13:0/0:0); catalysed by Glycerol-3-phosphate acyltransferase 1, mitochondrial (GPAM)
3. Isohexadecanoyl-CoA + LPA(a-13:0/0:0) => Coenzyme A + PA(a-13:0/i-16:0); catalysed by 1-acyl-sn-glycerol-3-phosphate acyltransferase epsilon (AGPAT5)
4. Cytidine triphosphate + PA(a-13:0/i-16:0) => CDP-DG(a-13:0/i-16:0) + Pyrophosphate; catalysed by Phosphatidate cytidylyltransferase 2 (CDS2); EC 2.7.7.41
5. CDP-DG(a-13:0/i-16:0) + Glycerol 3-phosphate => Cytidine monophosphate + PGP(a-13:0/i-16:0); catalysed by CDP-diacylglycerol--glycerol-3-phosphate 3-phosphatidyltransferase, mitochondrial (PGS1); EC 2.7.8.5
6. Water + PGP(a-13:0/i-16:0) => Phosphate + PG(a-13:0/i-16:0); catalysed by Phosphatidylglycerophosphatase and protein-tyrosine phosphatase 1 (PTPMT1)
7. CDP-DG(a-21:0/a-13:0) + PG(a-13:0/i-16:0) => Cytidine monophosphate + CL(a-13:0/i-16:0/a-21:0/a-13:0); catalysed by Cardiolipin synthase (CRLS1)

Linked pathways:
Glycolysis via Dihydroxyacetone phosphate

Proteins:
Phosphatidate cytidylyltransferase 2 (CDS2, O95674); Cardiolipin synthase (CRLS1, Q9UJA2); CDP-diacylglycerol--glycerol-3-phosphate 3-phosphatidyltransferase, mitochondrial (PGS1, Q32NB8); Glycerol-3-phosphate acyltransferase 1, mitochondrial (GPAM, Q9HCL2); Glycerol-3-phosphate dehydrogenase [NAD(+)], cytoplasmic (GPD1, P21695); Phosphatidylglycerophosphatase and protein-tyrosine phosphatase 1 (PTPMT1, Q8WUK0); 1-acyl-sn-glycerol-3-phosphate acyltransferase epsilon (AGPAT5, Q9NUQ2)

Metabolites:
Anteisotridecanoyl-CoA; CDP-DG(a-13:0/i-16:0); CDP-DG(a-21:0/a-13:0); CL(a-13:0/i-16:0/a-21:0/a-13:0); Coenzyme A; Cytidine monophosphate; Cytidine triphosphate; Dihydroxyacetone phosphate; Glycerol 3-phosphate; Hydrogen Ion; Isohexadecanoyl-CoA; LPA(a-13:0/0:0); NAD; NADH; PA(a-13:0/i-16:0); PG(a-13:0/i-16:0); PGP(a-13:0/i-16:0); Phosphate; Pyrophosphate; Water

References:
PMID 16678169, PMID 21173190, PMID 22409430, PMID 18238778, PMID 16460752, PMID 24549054, PMID 7772607, PMID 14702039, PMID 17974005